Thiamine metabolism in Escherichia coli STEC C165 02
Subsystem of AGORA2 Escherichia coli STEC C165 02, a genome-scale metabolic model of Escherichia coli STEC C165 02, version 2.01. It holds 14 reactions and 14 genes.

1. 4-amino-5-hydroxymethyl-2-methylpyrimidine synthetase (AHMMPS)
   5-amino-1-(5-phospho-D-ribosyl)imidazole + Water → 4-Amino-5-hydroxymethyl-2-methylpyrimidine + glycolaldehyde + 0.5 O2 + hydrogenphosphate  (cytosol)
   Genes: BD21_RS25060
   MetaNetX MNXR80464

2. hydroxymethylpyrimidine kinase (ATP) (HMPK1), EC 2.7.1.49
   4-Amino-5-hydroxymethyl-2-methylpyrimidine + ATP → 4-Amino-2-methyl-5-phosphomethylpyrimidine + ADP + proton  (cytosol)
   Genes: BD21_RS14285
   MetaNetX MNXR2985

3. phosphomethylpyrimidine kinase (PMPK), EC 2.7.4.7
   4-Amino-2-methyl-5-phosphomethylpyrimidine + ATP → 2-Methyl-4-amino-5-hydroxymethylpyrimidine diphosphate + ADP  (cytosol)
   Genes: 754085.3.2757_18.peg
   MetaNetX MNXR69768

4. thiamine-phosphate diphosphorylase (TMPPP), EC 2.5.1.3
   2-Methyl-4-amino-5-hydroxymethylpyrimidine diphosphate + 4-Methyl-5-(2-phosphoethyl)-thiazole + proton → Diphosphate + Thiamin monophosphate  (cytosol)
   Genes: BD21_RS25055
   MetaNetX MNXR55960

5. Thiamin Phosphatase (THMP), EC 3.1.3.1, 3.1.3.100, 3.1.3.2
   Water + Thiamin monophosphate → hydrogenphosphate + Thiamin  (cytosol)
   KEGG R02135; MetaNetX MNXR104823

6. thiamine kinase (TMK), EC 2.7.1.89
   ATP + Thiamin → ADP + proton + Thiamin monophosphate  (cytosol)
   Genes: BD21_RS08910

7. thiamine-phosphate kinase (TMPK), EC 2.7.4.16
   ATP + Thiamin monophosphate → ADP + Thiamine diphosphate  (cytosol)
   Genes: BD21_RS04730

8. Thiamine-phosphate diphosphorylase (TMPPP_1)
   2-Methyl-4-amino-5-hydroxymethylpyrimidine diphosphate + 4-Methyl-5-[2-(phosphonooxy)ethyl]-1,3-thiazole-2-carboxylate + 2 proton ⇌ Carbon dioxide + Diphosphate + Thiamin monophosphate  (cytosol)
   Genes: 754085.3.4810_5.peg

9. 4-amino-2-methyl-5-phosphomethylpyrimidine synthetase (AMPMS2)
   5-amino-1-(5-phospho-D-ribosyl)imidazole + Water + Nicotinamide adenine dinucleotide → 4-Amino-2-methyl-5-phosphomethylpyrimidine + 2 Formate + 3 proton + Nicotinamide adenine dinucleotide - reduced  (cytosol)
   MetaNetX MNXR68362

10. 4-amino-2-methyl-5-phosphomethylpyrimidine synthetase (AMPMS3)
   5-amino-1-(5-phospho-D-ribosyl)imidazole + S-Adenosyl-L-methionine → 4-Amino-2-methyl-5-phosphomethylpyrimidine + carbon monoxide + 5-Deoxyadenosine + Formate + 2 proton + L-methionine  (cytosol)
   Genes: 754085.3.4811_16.peg

11. hydroxyethylthiazole kinase (HETZK), EC 2.7.1.50
   4-Methyl-5-(2-hydroxyethyl)-thiazole + ATP → 4-Methyl-5-(2-phosphoethyl)-thiazole + ADP + proton  (cytosol)
   Genes: BD21_RS14290
   MetaNetX MNXR2946

12. tRNA uracil 4-sulfurtransferase (THII)
   Adenylyl-[ThiS protein] + S-sulfanylcysteine-[IscS protein] + Nicotinamide adenine dinucleotide phosphate - reduced ⇌ AMP + HS-[IscS protein] + Nicotinamide adenine dinucleotide phosphate + Thiocarboxy-[ThiS protein]  (cytosol)
   Genes: 754085.3.920_15.peg

13. Thiazole synthase (DXYTST)
   1-deoxy-D-xylulose 5-phosphate + Iminoglycine + Thiocarboxy-[ThiS protein] ⇌ 2-[(2R,5Z)-2-Carboxy-4-methylthiazol-5(2H)-ylidene]ethyl phosphate + 2 Water + proton + [ThiS protein]  (cytosol)
   Genes: 754085.3.4807.peg

14. thiazole phosphate synthesis (THZPSN)
   ATP + L-cysteine + 1-deoxy-D-xylulose 5-phosphate + L-tyrosine → 4-Hydroxy-benzyl alcohol + 4-Methyl-5-(2-phosphoethyl)-thiazole + L-alanine + AMP + Carbon dioxide + Water + proton + Diphosphate  (cytosol)
   Genes: unknown gene and BD21_RS25045 and unknown genes and BD21_RS25040 and BD21_RS25050
   MetaNetX MNXR69971

Genes: BD21_RS25060, 754085.3.4811_16.peg, 754085.3.4807.peg, BD21_RS14290, BD21_RS14285, 754085.3.2757_18.peg, 754085.3.920_15.peg, BD21_RS25045, BD21_RS25040, BD21_RS25050, BD21_RS08910, BD21_RS04730, BD21_RS25055, 754085.3.4810_5.peg